Roseibacterium-elongatum (paromita98/RECONSTRUCTION-OF-GENOME-SCALE-METABOLIC-MODEL): brassinolide biosynthesis II
Organism: Roseicyclus elongatus
4 reactions.

1. 3beta-hydroxycholanate 3-dehydrogenase (NAD+) forming isoLCA (rxn41954_c0), EC 1.1.1.391
   NAD + Isolithocholate ⇌ H+ + NADH + 3-Oxo-5beta-cholanate  (cytosol)

2. 3beta-hydroxycholanate 3-dehydrogenase (NADP+) forming isoLCA (rxn42689_c0), EC 1.1.1.393
   NADP + Isolithocholate ⇌ H+ + NADPH + 3-Oxo-5beta-cholanate  (cytosol)

3. 3beta-hydroxycholanate 3-dehydrogenase (NAD+) forming isoDCA (rxn42927_c0)
   NAD + 3beta,12alpha-dihydroxy-5beta-cholan-24-oate ⇌ H+ + NADH + (5beta,12alpha)-12-hydroxy-3-oxocholan-24-oate  (cytosol)

4. 3beta-hydroxycholanate 3-dehydrogenase (NADP+) forming isoDCA (rxn48035_c0), EC 1.1.1.393
   NADP + 3beta,12alpha-dihydroxy-5beta-cholan-24-oate ⇌ H+ + NADPH + (5beta,12alpha)-12-hydroxy-3-oxocholan-24-oate  (cytosol)